C_bolteae (behzadk/ParaGEM): Purine and Pyrimidine Biosynthesis
Organism: an organism or community that the file does not name
22 reactions and 25 genes.
The model file names no subsystems; reactions are grouped by the subsystem or pathway that their identifiers have in BiGG, VMH, KEGG or MetaCyc, so a group may be only a fragment of its pathway.

1. Adenylosuccinate synthase (ADSS), EC 6.3.4.4
   L-Aspartate + GTP + IMP → N6-(1,2-Dicarboxyethyl)-AMP + GDP + 2 H+ + Phosphate  (cytosol)
   Genes: EDP15985_1

2. Adenylsuccinate lyase (ADSL1r), EC 4.3.2.2
   N6-(1,2-Dicarboxyethyl)-AMP ⇌ AMP + Fumarate  (cytosol)
   Genes: EDP15989_1

3. Adenylosuccinate lyase (ADSL2r), EC 4.3.2.2
   (S)-2-[5-Amino-1-(5-phospho-D-ribosyl)imidazole-4-carboxamido]succinate ⇌ 5-Amino-1-(5-Phospho-D-ribosyl)imidazole-4-carboxamide + Fumarate  (cytosol)
   Genes: EDP15989_1

4. Phosphoribosylaminoimidazolecarboxamide formyltransferase (AICART), EC 2.1.2.3
   10-Formyltetrahydrofolate + 5-Amino-1-(5-Phospho-D-ribosyl)imidazole-4-carboxamide ⇌ 5-Formamido-1-(5-phospho-D-ribosyl)imidazole-4-carboxamide + 5,6,7,8-Tetrahydrofolate  (cytosol)
   Genes: EDP14977_1

5. IMP cyclohydrolase (IMPC), EC 3.5.4.10
   H2O + IMP ⇌ 5-Formamido-1-(5-phospho-D-ribosyl)imidazole-4-carboxamide  (cytosol)
   Genes: EDP14977_1

6. Phosphoribosylglycinamide formyltransferase (GARFT), EC 2.1.2.2
   10-Formyltetrahydrofolate + N1-(5-Phospho-D-ribosyl)glycinamide ⇌ N2-Formyl-N1-(5-phospho-D-ribosyl)glycinamide + H+ + 5,6,7,8-Tetrahydrofolate  (cytosol)
   Genes: EDP16093_1

7. Phosphoribosylformylglycinamidine synthase (PRFGS), EC 6.3.5.3
   ATP + N2-Formyl-N1-(5-phospho-D-ribosyl)glycinamide + L-Glutamine + H2O → ADP + 2-(Formamido)-N1-(5-phospho-D-ribosyl)acetamidine + L-Glutamate + H+ + Phosphate  (cytosol)
   Genes: EDP18438_1

8. Phosphoribosylaminoimidazole synthase (PRAIS), EC 6.3.3.1
   ATP + 2-(Formamido)-N1-(5-phospho-D-ribosyl)acetamidine → ADP + 5-amino-1-(5-phospho-D-ribosyl)imidazole + 2 H+ + Phosphate  (cytosol)
   Genes: EDP16094_1

9. Phosphoribosylaminoimidazole carboxylase (AIRC2), EC 6.3.4.18
   5-amino-1-(5-phospho-D-ribosyl)imidazole + ATP + Bicarbonate → 5-phosphoribosyl-5-carboxyaminoimidazole + ADP + H+ + Phosphate  (cytosol)
   Genes: EDP13334_1

10. Phosphoribosylaminoimidazole carboxylase (mutase rxn) (AIRC3), EC 5.4.99.18
   5-amino-1-(5-phospho-D-ribosyl)imidazole-4-carboxylate ⇌ 5-phosphoribosyl-5-carboxyaminoimidazole  (cytosol)
   Genes: EDP13334_1

11. Aspartate carbamoyltransferase (ASPCT), EC 2.1.3.2
   L-Aspartate + Carbamoyl phosphate → N-Carbamoyl-L-aspartate + H+ + Phosphate  (cytosol)
   Genes: EDP14989_1 and EDP14990_1

12. Dihydroorotase (DHORTS), EC 3.5.2.3
   (S)-Dihydroorotate + H2O ⇌ N-Carbamoyl-L-aspartate + H+  (cytosol)
   Genes: EDP13663_1 or EDP18014_1

13. CTP synthase (glutamine) (CTPS2), EC 6.3.4.2
   ATP + L-Glutamine + H2O + UTP → ADP + CTP + L-Glutamate + 2 H+ + Phosphate  (cytosol)
   Genes: EDP16941_1

14. Dihydoorotic acid dehydrogenase  irreversible (DHORDi), EC 1.3.99.11
   (S)-Dihydroorotate + O2 → Hydrogen peroxide + Orotate  (cytosol)
   Genes: EDP16110_1 and EDP16111_1

15. Orotate phosphoribosyltransferase (ORPT), EC 2.4.2.10
   Orotidine 5'-phosphate + Diphosphate ⇌ Orotate + 5-Phospho-alpha-D-ribose 1-diphosphate  (cytosol)
   Genes: EDP16109_1

16. Glutamine phosphoribosyldiphosphate amidotransferase (GLUPRT), EC 2.4.2.14
   L-Glutamine + H2O + 5-Phospho-alpha-D-ribose 1-diphosphate → L-Glutamate + Diphosphate + 5-Phospho-beta-D-ribosylamine  (cytosol)
   Genes: EDP15990_1 or EDP18405_1

17. Phosphoribosylglycinamide synthase (PRAGSr), EC 6.3.4.13
   ATP + Glycine + 5-Phospho-beta-D-ribosylamine ⇌ ADP + N1-(5-Phospho-D-ribosyl)glycinamide + H+ + Phosphate  (cytosol)
   Genes: EDP16092_1

18. IMP dehydrogenase (IMPD), EC 1.1.1.205
   H2O + IMP + Nicotinamide adenine dinucleotide → H+ + Nicotinamide adenine dinucleotide - reduced + Xanthosine 5'-phosphate  (cytosol)
   Genes: EDP12993_1 or EDP19395_1

19. GMP synthase (GMPS2), EC 6.3.5.2
   ATP + L-Glutamine + H2O + Xanthosine 5'-phosphate → AMP + L-Glutamate + GMP + 2 H+ + Diphosphate  (cytosol)
   Genes: EDP15262_1 or EDP18716_1

20. Guanylate kinase  GMPdATP (GK2), EC 2.7.4.8
   DATP + GMP ⇌ DADP + GDP  (cytosol)
   Genes: EDP15831_1

21. Orotidine-5'-phosphate decarboxylase (OMPDC), EC 4.1.1.23
   H+ + Orotidine 5'-phosphate → CO2 + UMP  (cytosol)
   Genes: EDP16112_1

22. Phosphoribosylaminoimidazolesuccinocarboxamide synthase (PRASCSi), EC 6.3.2.6
   5-amino-1-(5-phospho-D-ribosyl)imidazole-4-carboxylate + L-Aspartate + ATP → (S)-2-[5-Amino-1-(5-phospho-D-ribosyl)imidazole-4-carboxamido]succinate + ADP + H+ + Phosphate  (cytosol)
   Genes: EDP15991_1